One subsystem of EMBL GEMs Arthrobacter castelli DSM 16402, a genome-scale metabolic model of Arthrobacter castelli DSM 16402: 23 reactions and 42 genes.
The model file names no subsystems; reactions are grouped by the subsystem or pathway that their identifiers have in BiGG, VMH, KEGG or MetaCyc, so a group may be only a fragment of its pathway.

1. Alcohol dehydrogenase (ethanol, NADP), EC 1.1.1.1, 1.1.1.184, 1.1.1.2
   Ethanol + Nicotinamide adenine dinucleotide phosphate <=> Acetaldehyde + H+ + Nicotinamide adenine dinucleotide phosphate - reduced  (cytosol)
   Genes: WP_026820621.1 or WP_026821179.1

2. Enolase, EC 4.2.1.11
   D-Glycerate 2-phosphate <=> H2O + Phosphoenolpyruvate  (cytosol)
   Genes: WP_026819229.1

3. Pyruvate kinase, EC 2.7.1.40
   ADP + H+ + Phosphoenolpyruvate => ATP + Pyruvate  (cytosol)
   Genes: WP_026818548.1 or WP_026819251.1

4. Pyruvate dehydrogenase, EC 2.3.1.12
   Coenzyme A + Nicotinamide adenine dinucleotide + Pyruvate => Acetyl-CoA + CO2 + Nicotinamide adenine dinucleotide - reduced  (cytosol)
   Genes: (WP_026818298.1 and WP_026819009.1 and WP_026819615.1) or (WP_026819009.1 and WP_026819073.1 and WP_026819074.1 and WP_035768731.1)

5. Phosphoenolpyruvate synthase, EC 2.7.9.2
   ATP + H2O + Pyruvate => AMP + 2 H+ + Phosphoenolpyruvate + Phosphate  (cytosol)
   Genes: WP_026820221.1

6. Glucose 6 phosphate isomerase, EC 5.3.1.9
   Beta D glucose 6 phosphate <=> D-Fructose 6-phosphate  (cytosol)
   Genes: WP_026818510.1

7. Fructose 6-phosphate aldolase, EC 4.1.2
   D-Fructose 6-phosphate <=> Dihydroxyacetone + Glyceraldehyde 3-phosphate  (cytosol)

8. Fructose-bisphosphate aldolase, EC 4.1.2.13
   D-Fructose 1,6-bisphosphate <=> Dihydroxyacetone phosphate + Glyceraldehyde 3-phosphate  (cytosol)
   Genes: WP_026819437.1 or WP_026820752.1

9. Triose-phosphate isomerase, EC 5.3.1.1
   Dihydroxyacetone phosphate <=> Glyceraldehyde 3-phosphate  (cytosol)
   Genes: WP_026818515.1 or WP_051299177.1

10. Glyceraldehyde-3-phosphate dehydrogenase, EC 1.2.1.59
   Glyceraldehyde 3-phosphate + Nicotinamide adenine dinucleotide + Phosphate <=> 3-Phospho-D-glyceroyl phosphate + H+ + Nicotinamide adenine dinucleotide - reduced  (cytosol)
   Genes: WP_026818517.1 or WP_026818866.1

11. Phosphoglycerate kinase, EC 2.7.2.3
   3-Phospho-D-glycerate + ATP <=> 3-Phospho-D-glyceroyl phosphate + ADP  (cytosol)
   Genes: WP_026818516.1 or WP_051299177.1

12. Phosphofructokinase, EC 2.7.1.11
   ATP + D-Fructose 6-phosphate => ADP + D-Fructose 1,6-bisphosphate + H+  (cytosol)
   Genes: WP_035770046.1 and WP_035770166.1

13. Fructose-bisphosphatase, EC 3.1.3.11
   D-Fructose 1,6-bisphosphate + H2O => D-Fructose 6-phosphate + Phosphate  (cytosol)
   Genes: WP_026819254.1 or WP_026820296.1

14. Glucose-6-phosphate isomerase, EC 5.3.1.9
   D-Glucose 6-phosphate <=> D-Fructose 6-phosphate  (cytosol)
   Genes: WP_026818510.1

15. Glycine-cleavage complex, EC 1.8.1.4
   Nicotinamide adenine dinucleotide + Dihydrolipolprotein => H+ + Nicotinamide adenine dinucleotide - reduced + Lipoylprotein  (cytosol)
   Genes: WP_026819009.1 or (WP_026819352.1 and WP_026820257.1)

16. Hexokinase (D-glucose:ATP), EC 2.7.1.2
   ATP + D-Glucose => ADP + D-Glucose 6-phosphate + H+  (cytosol)
   Genes: WP_051298923.1 or WP_051299088.1 or WP_081416521.1 or WP_081416618.1

17. PEPCK re, EC 4.1.1.32
   GTP + Oxaloacetate => CO2 + GDP + Phosphoenolpyruvate  (cytosol)
   Genes: WP_081416559.1

18. Phosphoglycerate mutase, EC 5.4.2.12
   D-Glycerate 2-phosphate <=> 3-Phospho-D-glycerate  (cytosol)
   Genes: WP_026818231.1 or WP_026818317.1 or WP_026819329.1 or WP_026819583.1 or WP_026819674.1 or WP_026819811.1

19. 1,4-alpha-glucan branching enzyme (glycogen -> bglycogen), EC 2.4.1.18
   Glycogen => Branching glycogen  (cytosol)

20. Glycogen debranching enzyme (bglycogen -> glycogen), EC 2.4.1.18
   Branching glycogen => Glycogen  (cytosol)
   Genes: WP_026819318.1 or WP_035768469.1

21. Glycogen phosphorylase
   Glycogen + Phosphate => D-Glucose 1-phosphate  (cytosol)
   Genes: WP_026819316.1

22. Glucose-1-phosphate adenylyltransferase, EC 2.7.7.27
   ATP + D-Glucose 1-phosphate + H+ => ADPglucose + Diphosphate  (cytosol)
   Genes: WP_035768218.1 or WP_051298586.1

23. Glycogen synthase (ADPGlc), EC 2.4.1.21
   ADPglucose => ADP + Glycogen + H+  (cytosol)

Genes: WP_026820621.1, WP_026821179.1, WP_026819229.1, WP_026819437.1, WP_026820752.1, WP_026819254.1, WP_026820296.1, WP_026818510.1, WP_026818517.1, WP_026818866.1, WP_026819009.1, WP_026819352.1, WP_026820257.1, WP_026819316.1, WP_026819318.1, WP_035768469.1, WP_035768218.1, WP_051298586.1, WP_051298923.1, WP_051299088.1, WP_081416521.1, WP_081416618.1, WP_026818298.1, WP_026819615.1, WP_026819073.1, WP_026819074.1, WP_035768731.1, WP_081416559.1, WP_035770046.1, WP_035770166.1, WP_026818516.1, WP_051299177.1, WP_026818231.1, WP_026818317.1, WP_026819329.1, WP_026819583.1, WP_026819674.1, WP_026819811.1, WP_026820221.1, WP_026818548.1, WP_026819251.1, WP_026818515.1

Subsystem: Glycolysis / Gluconeogenesis